# Metabolic pathways - Mycolicibacterium psychrotolerans (part 8 of 9)
KEGG pathway mpsc01100
Organism: Mycolicibacterium psychrotolerans (Prokaryotes > Bacteria > Actinomycetota > Mycolicibacterium)
Projected from a reference pathway through KEGG orthologs, so not all of it need apply to this organism.

Further reactions:
* Nicotinate D-ribonucleoside <=> Nicotinate. Nicotinate D-ribonucleoside + Orthophosphate <=> Nicotinate + alpha-D-Ribose 1-phosphate + H+ (R02295, EC 2.4.2.1). Catalysed by purine-nucleoside phosphorylase: punA.
* NAD+ <=> NADP+. ATP + NAD+ <=> ADP + NADP+ (R00104, EC 2.7.1.23). Catalysed by NAD+ kinase: ppnK (MPSYJ_37670).
* NAD+ <=> NADP+. NADPH + NAD+ <=> NADP+ + NADH (R00112, EC 1.6.1.1). Catalysed by NAD(P) transhydrogenase: sthA_1 (MPSYJ_42350), sthA_2 (MPSYJ_54170).
* NAD+ <=> Nicotinamide. NAD+ + Histone N6-acetyl-L-lysine + H2O <=> Nicotinamide + Histone-L-lysine + O-Acetyl-ADP-ribose + H+ (R10633, EC 2.3.1.286). Catalysed by NAD-dependent protein deacetylase/lipoamidase: sir2 (MPSYJ_22770).
* NAD+ <=> Nicotinamide. NAD+ + Protein N6-acetyl-L-lysine + H2O <=> Nicotinamide + Protein lysine + O-Acetyl-ADP-ribose + H+ (R10634, EC 2.3.1.286). Catalysed by NAD-dependent protein deacetylase/lipoamidase: sir2.
* NAD+ <=> NADP+. NADPH + NAD+ + H+ <=> NADP+ + NADH + H+ (R13176, EC 7.1.1.1). Catalysed by proton-translocating NAD(P)+ transhydrogenase subunit alpha: pntA (MPSYJ_07570); proton-translocating NAD(P)+ transhydrogenase subunit beta: pntB (MPSYJ_07580).
* dGDP <=> dGTP. dGTP + Pyruvate <=> dGDP + Phosphoenolpyruvate (R01858, EC 2.7.1.40). Catalysed by pyruvate kinase: pyk, MPSYJ_48100.
* dGDP <=> dGMP. ATP + dGMP <=> ADP + dGDP (R02090, EC 2.7.4.8). Catalysed by guanylate kinase: gmk.
* dCDP <=> dCMP. ATP + dCMP <=> ADP + dCDP (R01665, EC 2.7.4.25). Catalysed by CMP/dCMP kinase: cmk.
* Links Enzyme N6-(lipoyl)lysine + 4-Methyl-2-oxopentanoate and [Dihydrolipoyllysine-residue (2-methylpropanoyl)transferase] S-(3-methylbutanoyl)dihydrolipoyllysine. 4-Methyl-2-oxopentanoate + Enzyme N6-(lipoyl)lysine <=> [Dihydrolipoyllysine-residue (2-methylpropanoyl)transferase] S-(3-methylbutanoyl)dihydrolipoyllysine + CO2 (R01702, EC 1.2.4.4). Catalysed by 2-oxoisovalerate dehydrogenase E1 component subunit alpha: MPSYJ_18860, MPSYJ_27240; 2-oxoisovalerate dehydrogenase E1 component subunit beta: MPSYJ_18870, MPSYJ_27250; 2-oxoisovalerate dehydrogenase E1 component: MPSYJ_42030.
* L-Alanine <=> Pyruvate. L-Alanine + NAD+ + H2O <=> Pyruvate + Ammonia + NADH + H+ (R00396, EC 1.4.1.1). Catalysed by alanine dehydrogenase: ald (MPSYJ_43380).
* L-Alanine <=> D-Alanine (R00401, EC 5.1.1.1). Catalysed by alanine racemase: alr (MPSYJ_52510).
* (1R,6S)-1,6-Dihydroxycyclohexa-2,4-diene-1-carboxylate <=> Benzoate. Benzoate + NADPH + H+ + Oxygen <=> (1R,6S)-1,6-Dihydroxycyclohexa-2,4-diene-1-carboxylate + NADP+ (R05622, EC 1.14.12.10). Catalysed by benzoate/toluate 1,2-dioxygenase subunit alpha: MPSYJ_05840; benzoate/toluate 1,2-dioxygenase subunit beta: MPSYJ_05850; benzoate/toluate 1,2-dioxygenase reductase component: MPSYJ_05860.
* Formate <=> CO2. Formate + NAD+ <=> H+ + CO2 + NADH (R00519, EC 1.17.1.9). Catalysed by formate dehydrogenase major subunit: MPSYJ_55080; formate dehydrogenase iron-sulfur subunit: MPSYJ_55070.
* Formate <=> Oxalate. Oxalate <=> Formate + CO2 (R00522, EC 4.1.1.2). Catalysed by oxalate decarboxylase: MPSYJ_55160.
* L-Citrulline <=> L-Arginine. L-Arginine + H2O <=> L-Citrulline + Ammonia (R00552, EC 3.5.3.6). Catalysed by arginine deiminase: arcA_1 (MPSYJ_20380), arcA_2 (MPSYJ_48170).
* 4-Guanidinobutanamide <=> 4-Guanidinobutanoate. 4-Guanidinobutanamide + H2O <=> 4-Guanidinobutanoate + Ammonia (R03180, EC 3.5.1.4). Catalysed by amidase: MPSYJ_10290, MPSYJ_29440, MPSYJ_35100, MPSYJ_44530.
* Indole <=> L-Tryptophan. L-Serine + Indole <=> L-Tryptophan + H2O (R00674, EC 4.2.1.20). Catalysed by tryptophan synthase alpha chain: trpA; tryptophan synthase beta chain: trpB.
* 3-Dehydroshikimate <=> Shikimate. Shikimate + NAD+ <=> 3-Dehydroshikimate + NADH + H+ (R06847, EC 1.1.1.24). Catalysed by quinate/shikimate dehydrogenase (NAD+): MPSYJ_49110.
* Pyridoxal phosphate <=> Pyridoxamine phosphate. Pyridoxamine phosphate + H2O + Oxygen <=> Pyridoxal phosphate + Ammonia + Hydrogen peroxide (R00277, EC 1.4.3.5). Catalysed by pyridoxamine 5'-phosphate oxidase: pdxH.
* D-Gluconic acid <=> 6-Phospho-D-gluconate. ATP + D-Gluconic acid <=> ADP + 6-Phospho-D-gluconate (R01737, EC 2.7.1.12). Catalysed by gluconokinase: aroK_1 (MPSYJ_09290).
* O-Phospho-L-serine <=> L-Cysteine. O-Phospho-L-serine + Hydrogen sulfide <=> L-Cysteine + Orthophosphate (R07274, EC 2.5.1.47). Catalysed by cysteine synthase: MPSYJ_14700.
* Thiamine <=> 5-(2-Hydroxyethyl)-4-methylthiazole + 4-Amino-5-hydroxymethyl-2-methylpyrimidine. Thiamine + H2O <=> 4-Amino-5-hydroxymethyl-2-methylpyrimidine + 5-(2-Hydroxyethyl)-4-methylthiazole + H+ (R02133, EC 3.5.99.2). Catalysed by thiaminase (transcriptional activator TenA): MPSYJ_34900.
* 4-Amino-5-aminomethyl-2-methylpyrimidine <=> 4-Amino-5-hydroxymethyl-2-methylpyrimidine. 4-Amino-5-aminomethyl-2-methylpyrimidine + H2O <=> 4-Amino-5-hydroxymethyl-2-methylpyrimidine + Ammonia (R09993, EC 3.5.99.2). Catalysed by thiaminase (transcriptional activator TenA): MPSYJ_34900.
* Tryptamine <=> Indole-3-acetaldehyde. Tryptamine + H2O + Oxygen <=> Indole-3-acetaldehyde + Ammonia + Hydrogen peroxide (R02173, EC 1.4.3.4). Catalysed by monoamine oxidase: MPSYJ_13600, MPSYJ_21470, MPSYJ_47910.
* Androstenedione <=> Androsta-1,4-diene-3,17-dione. Androstenedione + Acceptor <=> Androsta-1,4-diene-3,17-dione + Reduced acceptor (R09884, EC 1.3.99.4). Catalysed by 3-oxosteroid 1-dehydrogenase: ksdD (MPSYJ_16270), MPSYJ_16570, MPSYJ_25770.
* Androsta-1,4-diene-3,17-dione <=> 9alpha-Hydroxyandrosta-1,4-diene-3,17-dione. Androsta-1,4-diene-3,17-dione + 2 Reduced ferredoxin + 2 H+ + Oxygen <=> 9alpha-Hydroxyandrosta-1,4-diene-3,17-dione + 2 Oxidized ferredoxin + H2O (R09860, EC 1.14.15.30). Catalysed by 3-ketosteroid 9alpha-monooxygenase subunit A: kshA (MPSYJ_16390), MPSYJ_16560, MPSYJ_29890; 3-ketosteroid 9alpha-monooxygenase subunit B: kshB (MPSYJ_15740).
* 3-Hydroxy-9,10-secoandrosta-1,3,5(10)-triene-9,17-dione <=> 3,4-Dihydroxy-9,10-secoandrosta-1,3,5(10)-triene-9,17-dione. 3-Hydroxy-9,10-secoandrosta-1,3,5(10)-triene-9,17-dione + Reduced FMN + Oxygen <=> 3,4-Dihydroxy-9,10-secoandrosta-1,3,5(10)-triene-9,17-dione + FMN + H2O (R09819, EC 1.14.14.12). Catalysed by 3-hydroxy-9,10-secoandrosta-1,3,5(10)-triene-9,17-dione monooxygenase: MPSYJ_15750, MPSYJ_47420; 3-hydroxy-9,10-secoandrosta-1,3,5(10)-triene-9,17-dione monooxygenase reductase component: MPSYJ_15780.
* 3,4-Dihydroxy-9,10-secoandrosta-1,3,5(10)-triene-9,17-dione <=> 3-Hydroxy-5,9,17-trioxo-4,5:9,10-disecoandrosta-1(10),2-dien-4-oate. 3,4-Dihydroxy-9,10-secoandrosta-1,3,5(10)-triene-9,17-dione + Oxygen <=> 3-Hydroxy-5,9,17-trioxo-4,5:9,10-disecoandrosta-1(10),2-dien-4-oate (R04597, EC 1.13.11.25). Catalysed by 3,4-dihydroxy-9,10-secoandrosta-1,3,5(10)-triene-9,17-dione 4,5-dioxygenase: MPSYJ_15770.
* 3-Hydroxy-5,9,17-trioxo-4,5:9,10-disecoandrosta-1(10),2-dien-4-oate <=> 3-[(3aS,4S,7aS)-7a-Methyl-1,5-dioxo-octahydro-1H-inden-4-yl]propanoate. 3-Hydroxy-5,9,17-trioxo-4,5:9,10-disecoandrosta-1(10),2-dien-4-oate + H2O <=> 3-[(3aS,4S,7aS)-7a-Methyl-1,5-dioxo-octahydro-1H-inden-4-yl]propanoate + (2Z,4Z)-2-Hydroxyhexa-2,4-dienoate (R09883, EC 3.7.1.17). Catalysed by 4,5:9,10-diseco-3-hydroxy-5,9,17-trioxoandrosta-1(10),2-diene-4-oate hydrolase: MPSYJ_15760.
* 3-[(3aS,4S,7aS)-7a-Methyl-1,5-dioxo-octahydro-1H-inden-4-yl]propanoate <=> 3-[(3aS,4S,7aS)-7a-Methyl-1,5-dioxo-octahydro-1H-inden-4-yl]propanoyl-CoA. ATP + 3-[(3aS,4S,7aS)-7a-Methyl-1,5-dioxo-octahydro-1H-inden-4-yl]propanoate + CoA <=> AMP + Diphosphate + 3-[(3aS,4S,7aS)-7a-Methyl-1,5-dioxo-octahydro-1H-inden-4-yl]propanoyl-CoA (R10769, EC 6.2.1.41). Catalysed by HIP---CoA ligase: fadD3 (MPSYJ_15990), MPSYJ_26800.
* Thymine <=> Thymidine. Thymidine + Orthophosphate <=> Thymine + 2-Deoxy-D-ribose 1-phosphate (R01570, EC 2.4.2.4). Catalysed by thymidine phosphorylase: deoA (MPSYJ_51420).
* dTTP <=> dTMP. dTTP + H2O <=> dTMP + Diphosphate (R11323, EC 3.6.1.9, 3.6.1.-). Catalysed by nucleoside triphosphate diphosphatase: mazG; nucleoside triphosphate pyrophosphatase: MPSYJ_50180.
* Thymidine <=> dTMP. dTMP + H2O <=> Thymidine + Orthophosphate (R01569, EC 3.1.3.5). Catalysed by 5'-nucleotidase: MPSYJ_44720.
* 7,8-Diaminononanoate <=> 8-Amino-7-(carboxyamino)nonanoate. 7,8-Diaminononanoate + CO2 <=> 8-Amino-7-(carboxyamino)nonanoate (R12933, EC 6.3.3.3). Catalysed by dethiobiotin synthetase: bioD.
* 3-Hydroxypimeloyl-CoA <=> 3-Oxopimeloyl-CoA. 3-Hydroxypimeloyl-CoA + NAD+ <=> 3-Oxopimeloyl-CoA + NADH + H+ (R05305, EC 1.1.1.35). Catalysed by 3-hydroxyacyl-CoA dehydrogenase / enoyl-CoA hydratase / 3-hydroxybutyryl-CoA epimerase: MPSYJ_18030.
* 3-Oxopimeloyl-CoA <=> Glutaryl-CoA. 3-Oxopimeloyl-CoA + CoA <=> Glutaryl-CoA + Acetyl-CoA (R05586, EC 2.3.1.16). Catalysed by acetyl-CoA acyltransferase: ltp1_1, ltp1_2, MPSYJ_22580, MPSYJ_26160, MPSYJ_40670, MPSYJ_46380.
* Biotin <=> Biotinyl-5'-AMP. ATP + Biotin <=> Diphosphate + Biotinyl-5'-AMP (R01074, EC 6.3.4.15). Catalysed by BirA family transcriptional regulator, biotin operon repressor / biotin---[acetyl-CoA-carboxylase] ligase: MPSYJ_49780.
* Biotinyl-5'-AMP <=> Holo-[carboxylase]. Biotinyl-5'-AMP + Apo-[carboxylase] <=> AMP + Holo-[carboxylase] (R05145, EC 6.3.4.15). Catalysed by BirA family transcriptional regulator, biotin operon repressor / biotin---[acetyl-CoA-carboxylase] ligase: MPSYJ_49780.
* (S)-Allantoin <=> (R)(-)-Allantoin (R03925, EC 5.1.99.3). Catalysed by allantoin racemase: MPSYJ_33910.
* (S)-Ureidoglycine <=> (S)-Ureidoglycolate. (S)-Ureidoglycine + H2O <=> (S)-Ureidoglycolate + Ammonia (R05554, EC 3.5.3.26). Catalysed by (S)-ureidoglycine aminohydrolase: MPSYJ_33920.
* Urea-1-carboxylate <=> CO2. Urea-1-carboxylate + H2O <=> 2 CO2 + 2 Ammonia (R00005, EC 3.5.1.54). Catalysed by allophanate hydrolase: MPSYJ_27500, MPSYJ_35780.
* Urea <=> HCO3-. Urea + 2 H2O <=> HCO3- + 2 Ammonia (R13420, EC 3.5.1.5). Catalysed by urease subunit alpha: ureC (MPSYJ_36100); urease subunit beta: MPSYJ_31940, ureB (MPSYJ_36110); urease subunit gamma: ureA (MPSYJ_36120).
* HCO3- <=> CO2. HCO3- + H+ <=> CO2 + H2O (R10092, EC 4.2.1.1). Catalysed by carbonic anhydrase: mtcA2 (MPSYJ_15510), MPSYJ_24450, MPSYJ_50700.
* ADP-glucose <=> alpha-Maltose 1-phosphate. ADP-glucose + D-Glucose 1-phosphate <=> ADP + alpha-Maltose 1-phosphate (R11530, EC 2.4.1.342). Catalysed by alpha-maltose-1-phosphate synthase: MPSYJ_23630.
* alpha-Maltose 1-phosphate <=> Amylose. alpha-Maltose 1-phosphate + Amylose(n) <=> Orthophosphate + Amylose(n+2) (R09994, EC 2.4.99.16). Catalysed by starch synthase (maltosyl-transferring): glgE (MPSYJ_25200).
* Starch <=> Dextrin. Starch <=> Dextrin + Maltose (R02112, EC 3.2.1.133). Catalysed by cyclomaltodextrinase / maltogenic alpha-amylase / neopullulanase: MPSYJ_35850.
* Cyclomaltodextrin <=> Maltodextrin. Cyclomaltodextrin + H2O <=> Maltodextrin (R03122, EC 3.2.1.54). Catalysed by cyclomaltodextrinase / maltogenic alpha-amylase / neopullulanase: MPSYJ_35850.
* Maltodextrin <=> Maltose. Maltodextrin + H2O <=> Maltose (R11262, EC 3.2.1.133). Catalysed by cyclomaltodextrinase / maltogenic alpha-amylase / neopullulanase: MPSYJ_35850.
* Maltose <=> D-Glucose. Maltose + H2O <=> 2 D-Glucose (R00028, EC 3.2.1.20). Catalysed by alpha-glucosidase: malZ.
* Maltose <=> D-Glucose. Amylose + n D-Glucose <=> n Maltose (R05196, EC 2.4.1.25). Catalysed by 4-alpha-glucanotransferase: malQ_1, malQ_2.
* Maltose <=> alpha-Maltose 1-phosphate. ATP + Maltose <=> ADP + alpha-Maltose 1-phosphate (R09945, EC 2.7.1.175). Catalysed by maltokinase: mak (MPSYJ_11470), MPSYJ_33470.
* 4a-Hydroxytetrahydrobiopterin <=> Dihydrobiopterin. 4a-Hydroxytetrahydrobiopterin <=> Dihydrobiopterin + H2O (R04734, EC 4.2.1.96). Catalysed by 4a-hydroxytetrahydrobiopterin dehydratase: MPSYJ_23160.
* Tetrahydrobiopterin <=> 7,8-Dihydrobiopterin. Tetrahydrobiopterin + NADP+ <=> 7,8-Dihydrobiopterin + NADPH + H+ (R11765, EC 1.5.1.3). Catalysed by dihydrofolate reductase: folA.
* Naringenin <=> Naringenin 7-O-beta-D-glucoside. Naringenin 7-O-beta-D-glucoside + H2O <=> Naringenin + beta-D-Glucose (R13081, EC 3.2.1.21). Catalysed by beta-glucosidase: MPSYJ_05980.
* Tyramine <=> 4-Hydroxyphenylacetaldehyde. Tyramine + H2O + Oxygen <=> 4-Hydroxyphenylacetaldehyde + Ammonia + Hydrogen peroxide (R02382, EC 1.4.3.21, 1.4.3.4). Catalysed by monoamine oxidase: MPSYJ_13600, MPSYJ_21470, MPSYJ_47910; primary-amine oxidase: MPSYJ_41010, MPSYJ_44480.
* Trehalose dimycolate <=> Mycolic acid. Trehalose dimycolate + H2O <=> Mycolic acid + Trehalose monomycolate (R13279). Catalysed by trehalose dimycolate hydrolase: MPSYJ_52820.
* 1,3-Diaminopropane <=> 3-Aminopropanal. 1,3-Diaminopropane + Oxygen + H2O <=> 3-Aminopropanal + Ammonia + Hydrogen peroxide (R03139, EC 1.4.3.21). Catalysed by primary-amine oxidase: MPSYJ_41010, MPSYJ_44480.
* (S)-4-Hydroxymandelonitrile <=> Dhurrin. Dhurrin + H2O <=> (S)-4-Hydroxymandelonitrile + beta-D-Glucose (R10035, EC 3.2.1.21). Catalysed by beta-glucosidase: MPSYJ_05980.
* Galactosylceramide <=> Sulfatide. Sulfatide + H2O <=> Galactosylceramide + Sulfate (R04856, EC 3.1.6.1). Catalysed by arylsulfatase: MPSYJ_22110.
* Reduced FMN <=> FMN. Reduced FMN + NADP+ <=> FMN + NADPH + H+ (R05706, EC 1.5.1.38). Catalysed by FMN reductase: MPSYJ_25810.
* Reduced FMN <=> Dimethylbenzimidazole. Reduced FMN + Oxygen <=> Dimethylbenzimidazole + D-Erythrose 4-phosphate + H2O (R09083, EC 1.13.11.79). Catalysed by 5,6-dimethylbenzimidazole synthase: MPSYJ_05740.
* Formaldehyde <=> Formate. 2 Formaldehyde + H2O <=> Formate + Methanol (R00614, EC 1.2.98.1). Catalysed by formaldehyde dismutase / methanol dehydrogenase: MPSYJ_14360.
* S-(Hydroxymethyl)glutathione <=> S-Formylglutathione. S-(Hydroxymethyl)glutathione + NAD+ <=> S-Formylglutathione + NADH + H+ (R06983, EC 1.1.1.284). Catalysed by S-(hydroxymethyl)glutathione dehydrogenase / alcohol dehydrogenase: MPSYJ_16970.
* Methylamine <=> N-Methyl-L-glutamate. Methylamine + L-Glutamate <=> Ammonia + N-Methyl-L-glutamate (R01586, EC 2.1.1.21). Catalysed by methylamine---glutamate N-methyltransferase subunit A: MPSYJ_14150; methylamine---glutamate N-methyltransferase subunit B: MPSYJ_14140; methylamine---glutamate N-methyltransferase subunit C: MPSYJ_14130.
* Methyl acetate <=> Acetate. Methyl acetate + H2O <=> Acetate + Methanol (R10705, EC 3.1.1.114). Catalysed by methyl acetate hydrolase: MPSYJ_00650.
* Molybdoenzyme molybdenum cofactor <=> Guanylyl molybdenum cofactor. Molybdoenzyme molybdenum cofactor + GTP <=> Guanylyl molybdenum cofactor + Diphosphate (R11581, EC 2.7.7.77). Catalysed by molybdenum cofactor guanylyltransferase: mobA (MPSYJ_28230).
* Sarcosine <=> Betaine. 2 S-Adenosyl-L-methionine + Sarcosine <=> 2 S-Adenosyl-L-homocysteine + Betaine (R10061, EC 2.1.1.157). Catalysed by glycine/sarcosine/dimethylglycine N-methyltransferase: MPSYJ_29420.
* Dopamine <=> 3,4-Dihydroxyphenylacetaldehyde. Dopamine + H2O + Oxygen <=> 3,4-Dihydroxyphenylacetaldehyde + Ammonia + Hydrogen peroxide (R04300, EC 1.4.3.21, 1.4.3.4). Catalysed by monoamine oxidase: MPSYJ_13600, MPSYJ_21470, MPSYJ_47910; primary-amine oxidase: MPSYJ_41010, MPSYJ_44480.
* Dopamine <=> 3-Methoxytyramine. S-Adenosyl-L-methionine + Dopamine <=> S-Adenosyl-L-homocysteine + 3-Methoxytyramine (R04301, EC 2.1.1.6). Catalysed by catechol O-methyltransferase: MPSYJ_37580.
* 3-Methoxytyramine <=> 3-Methoxy-4-hydroxyphenylacetaldehyde. 3-Methoxytyramine + H2O + Oxygen <=> 3-Methoxy-4-hydroxyphenylacetaldehyde + Hydrogen peroxide + Ammonia (R04890, EC 1.4.3.4). Catalysed by monoamine oxidase: MPSYJ_13600, MPSYJ_21470, MPSYJ_47910.
* Homovanillate <=> 3,4-Dihydroxyphenylacetate. S-Adenosyl-L-methionine + 3,4-Dihydroxyphenylacetate <=> S-Adenosyl-L-homocysteine + Homovanillate (R03304, EC 2.1.1.6). Catalysed by catechol O-methyltransferase: MPSYJ_37580.
* 5-Oxoproline <=> L-Glutamate. ATP + 5-Oxoproline + 2 H2O <=> ADP + Orthophosphate + L-Glutamate (R00251, EC 3.5.2.9). Catalysed by 5-oxoprolinase (ATP-hydrolysing) subunit A: MPSYJ_15640.
* Propanoate <=> Propanoyl-CoA. ATP + Propanoate + CoA <=> AMP + Diphosphate + Propanoyl-CoA (R00925, EC 6.2.1.1, 6.2.1.17). Catalysed by acetyl-CoA synthetase: MPSYJ_14880, MPSYJ_18580, acsA; propionyl-CoA synthetase: MPSYJ_20800.
* Propanoate <=> Propanoyl phosphate. ATP + Propanoate <=> ADP + Propanoyl phosphate (R01353, EC 2.7.2.1). Catalysed by acetate kinase: ackA.
* D-Tagatose 6-phosphate <=> D-Tagatose 1,6-bisphosphate. D-Tagatose 6-phosphate + ATP <=> D-Tagatose 1,6-bisphosphate + ADP (R03236, EC 2.7.1.11). Catalysed by 6-phosphofructokinase 2: pfkB; ATP-dependent phosphofructokinase / diphosphate-dependent phosphofructokinase: pfkA.
* D-Tagatose 6-phosphate <=> D-Tagatose 1,6-bisphosphate. CTP + D-Tagatose 6-phosphate <=> CDP + D-Tagatose 1,6-bisphosphate (R03237, EC 2.7.1.11). Catalysed by 6-phosphofructokinase 2: pfkB.
* D-Tagatose 6-phosphate <=> D-Tagatose 1,6-bisphosphate. UTP + D-Tagatose 6-phosphate <=> UDP + D-Tagatose 1,6-bisphosphate (R03238, EC 2.7.1.11). Catalysed by 6-phosphofructokinase 2: pfkB.
* D-Tagatose 6-phosphate <=> D-Tagatose 1,6-bisphosphate. ITP + D-Tagatose 6-phosphate <=> IDP + D-Tagatose 1,6-bisphosphate (R03239, EC 2.7.1.11). Catalysed by 6-phosphofructokinase 2: pfkB.
* myo-Inositol 4-phosphate <=> myo-Inositol. myo-Inositol 4-phosphate + H2O <=> myo-Inositol + Orthophosphate (R01186, EC 3.1.3.25). Catalysed by myo-inositol-1(or 4)-monophosphatase: impA, MPSYJ_42200.
* N-Carbamoylputrescine <=> Putrescine. N-Carbamoylputrescine + H2O <=> Putrescine + CO2 + Ammonia (R01152, EC 3.5.1.53). Catalysed by N-carbamoylputrescine amidase: MPSYJ_54900.
* 4-Aminobutyraldehyde <=> 4-Aminobutanoate. 4-Aminobutyraldehyde + NADP+ + H2O <=> 4-Aminobutanoate + NADPH + H+ (R01986, EC 1.2.1.3). Catalysed by aldehyde dehydrogenase (NAD+): MPSYJ_06460, MPSYJ_07710, MPSYJ_17040, MPSYJ_19090, MPSYJ_26520, MPSYJ_33960.
* 4-Aminobutyraldehyde <=> 4-Aminobutanoate. 4-Aminobutyraldehyde + NAD+ + H2O <=> 4-Aminobutanoate + NADH + H+ (R02549, EC 1.2.1.3). Catalysed by aldehyde dehydrogenase (NAD+): MPSYJ_06460, MPSYJ_07710, MPSYJ_17040, MPSYJ_19090, MPSYJ_26520, MPSYJ_33960.
* N-Methylputrescine <=> 1-Methylpyrrolinium. N-Methylputrescine + Oxygen + H+ <=> 1-Methylpyrrolinium + Hydrogen peroxide + Ammonia (R04027, EC 1.4.3.21). Catalysed by primary-amine oxidase: MPSYJ_41010, MPSYJ_44480.
* L-Noradrenaline <=> 3,4-Dihydroxymandelaldehyde. L-Noradrenaline + H2O + Oxygen <=> 3,4-Dihydroxymandelaldehyde + Ammonia + Hydrogen peroxide (R02532, EC 1.4.3.4). Catalysed by monoamine oxidase: MPSYJ_13600, MPSYJ_21470, MPSYJ_47910.
* 3,4-Dihydroxymandelaldehyde <=> L-Adrenaline. L-Adrenaline + H2O + Oxygen <=> 3,4-Dihydroxymandelaldehyde + Methylamine + Hydrogen peroxide (R02919, EC 1.4.3.4). Catalysed by monoamine oxidase: MPSYJ_13600, MPSYJ_21470, MPSYJ_47910.
* L-Adrenaline <=> L-Metanephrine. S-Adenosyl-L-methionine + L-Adrenaline <=> S-Adenosyl-L-homocysteine + L-Metanephrine (R02920, EC 2.1.1.6). Catalysed by catechol O-methyltransferase: MPSYJ_37580.
* L-Metanephrine <=> 3-Methoxy-4-hydroxyphenylglycolaldehyde. L-Metanephrine + H2O + Oxygen <=> 3-Methoxy-4-hydroxyphenylglycolaldehyde + Hydrogen peroxide + Methylamine (R04894, EC 1.4.3.4). Catalysed by monoamine oxidase: MPSYJ_13600, MPSYJ_21470, MPSYJ_47910.
* 3,4-Dihydroxymandelaldehyde <=> 3,4-Dihydroxyphenylethyleneglycol. 3,4-Dihydroxyphenylethyleneglycol + NAD+ <=> 3,4-Dihydroxymandelaldehyde + NADH + H+ (R04880, EC 1.1.1.1). Catalysed by alcohol dehydrogenase: MPSYJ_04330; S-(hydroxymethyl)glutathione dehydrogenase / alcohol dehydrogenase: MPSYJ_16970; acetaldehyde dehydrogenase / alcohol dehydrogenase: MPSYJ_05180; alcohol dehydrogenase, propanol-preferring: MPSYJ_08200, MPSYJ_37330, MPSYJ_52680, adhA.
* 3,4-Dihydroxyphenylethyleneglycol <=> 3-Methoxy-4-hydroxyphenylethyleneglycol. S-Adenosyl-L-methionine + 3,4-Dihydroxyphenylethyleneglycol <=> S-Adenosyl-L-homocysteine + 3-Methoxy-4-hydroxyphenylethyleneglycol (R04881, EC 2.1.1.6). Catalysed by catechol O-methyltransferase: MPSYJ_37580.
* 3,4-Dihydroxymandelate <=> 3-Methoxy-4-hydroxymandelate. S-Adenosyl-L-methionine + 3,4-Dihydroxymandelate <=> S-Adenosyl-L-homocysteine + 3-Methoxy-4-hydroxymandelate (R04887, EC 2.1.1.6). Catalysed by catechol O-methyltransferase: MPSYJ_37580.
* L-Noradrenaline <=> L-Normetanephrine. S-Adenosyl-L-methionine + L-Noradrenaline <=> S-Adenosyl-L-homocysteine + L-Normetanephrine (R02534, EC 2.1.1.6). Catalysed by catechol O-methyltransferase: MPSYJ_37580.
* L-Normetanephrine <=> 3-Methoxy-4-hydroxyphenylglycolaldehyde. L-Normetanephrine + H2O + Oxygen <=> 3-Methoxy-4-hydroxyphenylglycolaldehyde + Ammonia + Hydrogen peroxide (R04893, EC 1.4.3.4). Catalysed by monoamine oxidase: MPSYJ_13600, MPSYJ_21470, MPSYJ_47910.
* Creatinine <=> N-Methylhydantoin. Creatinine + H2O <=> N-Methylhydantoin + Ammonia (R02922, EC 3.5.4.21). Catalysed by cytosine/creatinine deaminase: MPSYJ_27660.
* L-Glutamate 5-semialdehyde <=> L-Glutamate. L-Glutamate 5-semialdehyde + NAD+ + H2O <=> L-Glutamate + NADH + H+ (R00245, EC 1.2.1.88). Catalysed by 1-pyrroline-5-carboxylate dehydrogenase: pruA.
* 3'-Phosphoadenylyl sulfate <=> Adenylyl sulfate. 3'-Phosphoadenylyl sulfate + H2O <=> Adenylyl sulfate + Orthophosphate (R00508, EC 3.1.3.7). Catalysed by 3'(2'), 5'-bisphosphate nucleotidase: MPSYJ_24480, MPSYJ_32130; bifunctional oligoribonuclease and PAP phosphatase NrnA: MPSYJ_43590.
* UDP-L-arabinose <=> UDP-L-arabinofuranose (R09009, EC 5.4.99.9). Catalysed by UDP-galactopyranose mutase: glf.
* sn-Glycerol 3-phosphate <=> Glycerol. sn-Glycerol 3-phosphate + H2O <=> Glycerol + Orthophosphate (R00841, EC 3.1.3.21). Catalysed by glycerol-1-phosphatase: MPSYJ_37700.
* sn-Glycerol 3-phosphate <=> Glycerone phosphate. sn-Glycerol 3-phosphate + NAD+ <=> Glycerone phosphate + NADH + H+ (R00842, EC 1.1.1.94). Catalysed by glycerol-3-phosphate dehydrogenase (NAD(P)+): gpsA2 (MPSYJ_01510), gpsA (MPSYJ_45230).
* sn-Glycerol 3-phosphate <=> Glycerone phosphate. sn-Glycerol 3-phosphate + NADP+ <=> Glycerone phosphate + NADPH + H+ (R00844, EC 1.1.1.94). Catalysed by glycerol-3-phosphate dehydrogenase (NAD(P)+): gpsA2, gpsA.
* sn-Glycerol 3-phosphate <=> Glycerol. ATP + Glycerol <=> ADP + sn-Glycerol 3-phosphate (R00847, EC 2.7.1.30). Catalysed by glycerol kinase: glpK (MPSYJ_14480), MPSYJ_28530.
* sn-Glycerol 3-phosphate <=> Glycerone phosphate. sn-Glycerol 3-phosphate + FAD <=> Glycerone phosphate + FADH2 (R00848, EC 1.1.5.3). Catalysed by glycerol-3-phosphate dehydrogenase: MPSYJ_28520, glpD1 (MPSYJ_30160), glpD2 (MPSYJ_51020).
* Acylglycerone phosphate <=> O-Alkylglycerone phosphate. Acylglycerone phosphate + Long-chain alcohol <=> O-Alkylglycerone phosphate + Long-chain acid anion (R04311, EC 2.5.1.26). Catalysed by alkyldihydroxyacetonephosphate synthase: MPSYJ_30140.
* 1,2-Diacyl-sn-glycerol <=> Phosphatidate. ATP + 1,2-Diacyl-sn-glycerol <=> ADP + Phosphatidate (R02240, EC 2.7.1.107). Catalysed by diacylglycerol kinase (ATP): MPSYJ_30130.
* N-Acetyl-D-glucosamine 6-phosphate <=> D-Glucosamine 6-phosphate. N-Acetyl-D-glucosamine 6-phosphate + H2O <=> D-Glucosamine 6-phosphate + Acetate (R02059, EC 3.5.1.25). Catalysed by N-acetylglucosamine-6-phosphate deacetylase: nagA (MPSYJ_05000).
* CDP-diacylglycerol <=> Phosphatidylglycerophosphate. CDP-diacylglycerol + sn-Glycerol 3-phosphate <=> CMP + Phosphatidylglycerophosphate (R01801, EC 2.7.8.5). Catalysed by CDP-diacylglycerol---glycerol-3-phosphate 3-phosphatidyltransferase: pgsA_2 (MPSYJ_42890).
* CDP-diacylglycerol + Phosphatidylglycerol <=> Cardiolipin. Phosphatidylglycerol + CDP-diacylglycerol <=> Cardiolipin + CMP (R02030, EC 2.7.8.41). Catalysed by cardiolipin synthase (CMP-forming): MPSYJ_36730.
* D-Glucose 6-phosphate <=> D-Glucose. ATP + D-Glucose <=> ADP + D-Glucose 6-phosphate (R00299, EC 2.7.1.2). Catalysed by glucokinase: MPSYJ_54230.
* D-Glucose 6-phosphate <=> D-Fructose 6-phosphate (R00771, EC 5.3.1.9). Catalysed by glucose-6-phosphate isomerase: pgi.
* D-Glucose 6-phosphate <=> 1D-myo-Inositol 3-phosphate (R07324, EC 5.5.1.4). Catalysed by myo-inositol-1-phosphate synthase: ino1 (MPSYJ_08910).
* D-Ornithine <=> D-Arginine. D-Arginine + H2O <=> D-Ornithine + Urea (R02458, EC 3.5.3.10). Catalysed by guanidinobutyrase / D-arginase: speB_2 (MPSYJ_55000).
* Glutathione <=> Cys-Gly. Glutathione + H2O <=> Cys-Gly + L-Glutamate (R00494, EC 3.4.19.13). Catalysed by gamma-glutamyltranspeptidase / glutathione hydrolase: ggt (MPSYJ_39890).
* Cys-Gly <=> Glycine + L-Cysteine. Cys-Gly + H2O <=> L-Cysteine + Glycine (R00899, EC 3.4.11.1, 3.4.11.2). Catalysed by leucyl aminopeptidase: pepA (MPSYJ_30830); aminopeptidase N: pepN (MPSYJ_27630).
* Glutathione <=> (5-L-Glutamyl)-L-amino acid. Glutathione + L-Amino acid <=> Cys-Gly + (5-L-Glutamyl)-L-amino acid (R01262, EC 2.3.2.2). Catalysed by gamma-glutamyltranspeptidase / glutathione hydrolase: ggt.
* R-S-Glutathione <=> R-S-Cysteinylglycine. R-S-Glutathione + H2O <=> R-S-Cysteinylglycine + L-Glutamate (R03916, EC 2.3.2.2). Catalysed by gamma-glutamyltranspeptidase / glutathione hydrolase: ggt.
* R-S-Cysteinylglycine <=> S-Substituted L-cysteine. R-S-Cysteinylglycine + H2O <=> S-Substituted L-cysteine + Glycine (R04951, EC 3.4.11.1, 3.4.11.2). Catalysed by leucyl aminopeptidase: pepA; aminopeptidase N: pepN.
* Glutathione disulfide <=> Glutathione. Hydrogen peroxide + 2 Glutathione <=> Glutathione disulfide + 2 H2O (R00274, EC 1.11.1.9). Catalysed by glutathione peroxidase: MPSYJ_17240.
* L-Fuculose 1-phosphate <=> Glycerone phosphate. L-Fuculose 1-phosphate <=> Glycerone phosphate + (S)-Lactaldehyde (R02262, EC 4.1.2.17). Catalysed by L-fuculose-phosphate aldolase: fucA.
* Nitroalkane <=> Nitrite. Ethylnitronate + Oxygen + Reduced FMN <=> Acetaldehyde + Nitrite + FMN + H2O (R00025, EC 1.13.12.16). Catalysed by nitronate monooxygenase: MPSYJ_24510, MPSYJ_55180.
* Peptide <=> L-Proline. Peptide + H2O <=> L-Proline + Peptide (R00135, EC 3.4.11.5). Catalysed by proline iminopeptidase: MPSYJ_24340.
* 4-Hydroxy-2-oxoglutarate <=> Glyoxylate. 4-Hydroxy-2-oxoglutarate <=> Pyruvate + Glyoxylate (R00470, EC 4.1.3.42). Catalysed by 2-dehydro-3-deoxyphosphogluconate aldolase / (4S)-4-hydroxy-2-oxoglutarate aldolase: eda.
* L-Asparagine <=> L-Aspartate. L-Asparagine + H2O <=> L-Aspartate + Ammonia (R00485, EC 3.5.1.1). Catalysed by L-asparaginase: ansA (MPSYJ_39190).
* L-Asparagine <=> L-Aspartate. ATP + L-Aspartate + L-Glutamine + H2O <=> AMP + Diphosphate + L-Asparagine + L-Glutamate (R00578, EC 6.3.5.4). Catalysed by asparagine synthase (glutamine-hydrolysing): asnB_1 (MPSYJ_30960), asnB_2 (MPSYJ_43920).
* ITP <=> IMP. ITP + H2O <=> IMP + Diphosphate (R00720, EC 3.6.1.66). Catalysed by XTP/dITP diphosphohydrolase: mazG.
* ITP <=> IDP. ATP + IDP <=> ADP + ITP (R00722, EC 2.7.4.6). Catalysed by nucleoside-diphosphate kinase: ndk.
* Ethanol <=> Acetaldehyde. Ethanol + NADP+ <=> Acetaldehyde + NADPH + H+ (R00746, EC 1.1.1.2). Catalysed by alcohol dehydrogenase (NADP+): adhC2 (MPSYJ_45820).
* Ethanol <=> Acetaldehyde. Ethanol + NAD+ <=> Acetaldehyde + NADH + H+ (R00754, EC 1.1.1.1). Catalysed by alcohol dehydrogenase: MPSYJ_04330; S-(hydroxymethyl)glutathione dehydrogenase / alcohol dehydrogenase: MPSYJ_16970; acetaldehyde dehydrogenase / alcohol dehydrogenase: MPSYJ_05180; alcohol dehydrogenase, propanol-preferring: MPSYJ_08200, MPSYJ_37330, MPSYJ_52680, adhA.
* Mannitol <=> D-Fructose. Mannitol + NAD+ <=> D-Fructose + NADH + H+ (R00868, EC 1.1.1.67). Catalysed by mannitol 2-dehydrogenase: MPSYJ_13450.
* D-Sorbitol <=> D-Fructose. D-Sorbitol + NAD+ <=> D-Fructose + NADH + H+ (R00875, EC 1.1.1.14). Catalysed by L-iditol 2-dehydrogenase: MPSYJ_10820, MPSYJ_10880, MPSYJ_13460.
* Dolichyl phosphate D-mannose <=> GDP-mannose + Dolichyl phosphate. GDP-mannose + Dolichyl phosphate <=> GDP + Dolichyl phosphate D-mannose (R01009, EC 2.4.1.83). Catalysed by dolichol-phosphate mannosyltransferase: ppm1 (MPSYJ_32960).
* D-Ribose <=> D-Ribose 5-phosphate. ATP + D-Ribose <=> ADP + D-Ribose 5-phosphate (R01051, EC 2.7.1.15). Catalysed by ribokinase: rbsK (MPSYJ_28470).
* Butanal <=> Butanoyl-CoA. Butanal + CoA + NAD+ <=> Butanoyl-CoA + NADH + H+ (R01172, EC 1.2.1.10). Catalysed by acetaldehyde dehydrogenase / alcohol dehydrogenase: MPSYJ_05180; acetaldehyde dehydrogenase: mhpF.
* O-Acetyl-L-homoserine <=> L-Homocysteine. O-Acetyl-L-homoserine + Hydrogen sulfide <=> L-Homocysteine + Acetate (R01287, EC 2.5.1.49). Catalysed by O-acetylhomoserine (thiol)-lyase: MPSYJ_51830.
* 5-Methylcytosine <=> Thymine. 5-Methylcytosine + H2O <=> Thymine + Ammonia (R01411, EC 3.5.4.1). Catalysed by cytosine/creatinine deaminase: MPSYJ_27660.
* D-Xylose <=> D-Xylulose (R01432, EC 5.3.1.5). Catalysed by xylose isomerase: xylA.
* Cob(I)alamin <=> Cobamide coenzyme. ATP + Cob(I)alamin <=> Triphosphate + Cobamide coenzyme (R01492, EC 2.5.1.17). Catalysed by cob(I)alamin adenosyltransferase: MPSYJ_25080; cob(I)alamin adenosyltransferase: MPSYJ_43720.
* Deoxycytidine <=> dCMP. dCMP + H2O <=> Deoxycytidine + Orthophosphate (R01664, EC 3.1.3.5). Catalysed by 5'-nucleotidase: MPSYJ_44720.
* Pyridoxal <=> Pyridoxine. Pyridoxine + NADP+ <=> Pyridoxal + NADPH + H+ (R01708, EC 1.1.1.65). Catalysed by pyridoxine 4-dehydrogenase: MPSYJ_14500, MPSYJ_41420.
* Pyridoxal <=> Pyridoxamine. Pyridoxamine + H2O + Oxygen <=> Pyridoxal + Ammonia + Hydrogen peroxide (R01710, EC 1.4.3.5). Catalysed by pyridoxamine 5'-phosphate oxidase: pdxH.
* Pyridoxal <=> Pyridoxine. Pyridoxine + Oxygen <=> Pyridoxal + Hydrogen peroxide (R01711, EC 1.4.3.5). Catalysed by pyridoxamine 5'-phosphate oxidase: pdxH.
* (R)-S-Lactoylglutathione <=> (R)-Lactate. (R)-S-Lactoylglutathione + H2O <=> Glutathione + (R)-Lactate (R01736, EC 3.1.2.6). Catalysed by hydroxyacylglutathione hydrolase: MPSYJ_27910, MPSYJ_40960, MPSYJ_52980, MPSYJ_53030.
* O-Acetyl-L-homoserine <=> L-Homoserine. Acetyl-CoA + L-Homoserine <=> CoA + O-Acetyl-L-homoserine (R01776, EC 2.3.1.31). Catalysed by homoserine O-acetyltransferase/O-succinyltransferase: metX.
